chitin derivatives degradation in an organism or community that the file does not name
Subsystem of output_orthofinder_from_HS (PaulineGHG/aucomana), a genome-scale metabolic model of an organism or community that the file does not name. It holds 3 reactions and 4 genes.

1. glucosamine-6-phosphate isomerase (GLUCOSAMINE-6-P-DEAMIN-RXN)
   α-D-glucosamine 6-phosphate + H2O <=> β-D-fructofuranose 6-phosphate + ammonium  (cytosol)
   Genes: EC042_0706

2. N-acetylglucosamine kinase (N-ACETYLGLUCOSAMINE-KINASE-RXN)
   N-Acetyl-D-glucosamine + ATP => N-acetyl-D-glucosamine 6-phosphate + ADP + H+  (cytosol)
   Genes: EC042_1189

3. N-acetylglucosamine-6-phosphate deacetylase (NAG6PDEACET-RXN)
   N-acetyl-D-glucosamine 6-phosphate + H2O => D-glucosamine 6-phosphate + acetate  (cytosol)
   Genes: (EC042_0705) or (EC042_3428)

Genes: EC042_0706, EC042_1189, EC042_0705, EC042_3428